Stanieria-Cyanosphaera (paromita98/RECONSTRUCTION-OF-GENOME-SCALE-METABOLIC-MODEL): L-tyrosine degradation III
Organism: Stanieria cyanosphaera
22 reactions and 5 genes.

reaction | equation | compartment | EC | gene rule | PMID
rxn00483_c0: L-Tryptophan:2-oxoglutarate aminotransferase | 2-Oxoglutarate + L-Tryptophan <=> L-Glutamate + Indolepyruvate | cytosol | 2.6.1.1, 2.6.1.57, 2.6.1.27 | NC_019748_1_1946043_1944889 | -
rxn00493_c0: L-Phenylalanine:2-oxoglutarate aminotransferase | 2-Oxoglutarate + L-Phenylalanine <=> L-Glutamate + Phenylpyruvate | cytosol | 2.6.1.1, 2.6.1.57, 2.6.1.27 | NC_019748_1_1946043_1944889 or NC_019748_1_3324327_3325463 | -
rxn01947_c0: 5-Hydroxy-L-tryptophan:2-oxoglutarate aminotransferase | 2-Oxoglutarate + 5-Hydroxy-L-tryptophan <=> L-Glutamate + 5-Hydroxyindolepyruvate | cytosol | 2.6.1.1, 2.6.1.57, 2.6.1.27 | NC_019748_1_1946043_1944889 | -
rxn00491_c0: L-phenylalanine:pyruvate aminotransferase | Pyruvate + L-Phenylalanine <=> L-Alanine + Phenylpyruvate | cytosol | 2.6.1.58 | - | -
rxn16114_c0: L-tyrosine:pyruvate aminotransferase | Pyruvate + L-Tyrosine <=> L-Alanine + p-hydroxyphenylpyruvate | cytosol | 2.6.1.58 | - | -
rxn00543_c0: Ethanol:NAD+ oxidoreductase | NAD + Ethanol <=> H+ + NADH + Acetaldehyde | cytosol | 1.1.1.1 | NC_019748_1_3754520_3757081 or NC_019748_1_3991164_3990058 | -
rxn00763_c0: Glycerol:NAD+ oxidoreductase | NAD + Glycerol <=> H+ + NADH + D-Glyceraldehyde | cytosol | 1.1.1.1 | NC_019748_1_3754520_3757081 or NC_019748_1_3991164_3990058 or NC_019748_1_95174_94347 | -
rxn01530_c0: Retinol:NAD+ oxidoreductase | NAD + Retinol <=> H+ + NADH + Retinal | cytosol | 1.1.1.1 | NC_019748_1_3754520_3757081 or NC_019748_1_3991164_3990058 | -
rxn01710_c0: Propane-1,3-diol:NAD+ 1-oxidoreductase | H+ + NADH + Propanal <=> NAD + Optal | cytosol | 1.1.1.1 | NC_019748_1_3754520_3757081 or NC_019748_1_3991164_3990058 | -
rxn01902_c0: Phenylethylalcohol:NAD+ oxidoreductase | NAD + 2-phenylethanol <=> H+ + NADH + alpha-Tolualdehyde | cytosol | 1.1.1.1 | NC_019748_1_3754520_3757081 or NC_019748_1_3991164_3990058 | -
rxn02996_c0: 4-Hydroxyphenylethanol:NAD+ oxidoreductase | NAD + Tyrosol <=> H+ + NADH + 4-Hydroxyphenylacetaldehyde | cytosol | 1.1.1.1 | NC_019748_1_3754520_3757081 or NC_019748_1_3991164_3990058 | -
rxn03282_c0: rxn03282 | NAD + 5beta-Cholestane-3alpha,7alpha,26-triol <=> H+ + NADH + 3alpha,7alpha-Dihydroxy-5beta-cholestan-26-al | cytosol | 1.1.1.1 | NC_019748_1_3754520_3757081 or NC_019748_1_3991164_3990058 | -
rxn03333_c0: 3,4-Dihydroxyphenylethyleneglycol:NAD+ oxidoreductase | NAD + 3,4-Dihydroxyphenylethyleneglycol <=> H+ + NADH + 3,4-Dihydroxymandelaldehyde | cytosol | 1.1.1.1 | NC_019748_1_3754520_3757081 or NC_019748_1_3991164_3990058 | -
rxn03955_c0: 3-Methylbutanol:NAD(P) oxidoreductase | NAD + Isoamyl alcohol <=> H+ + NADH + 3-Methylbutanal | cytosol | 1.1.1.1 | NC_019748_1_3754520_3757081 or NC_019748_1_3991164_3990058 | -
rxn04726_c0: 1-hydroxymethylnaphthalene:NAD+ oxidoreductase | NAD + 1-Naphthalenemethanol <=> H+ + NADH + 1-Naphthaldehyde | cytosol | 1.1.1.1 | NC_019748_1_3754520_3757081 or NC_019748_1_3991164_3990058 | -
rxn04736_c0: (2-naphthyl)methanol:NAD+ oxidoreductase | NAD + (2-Naphthyl)methanol <=> H+ + NADH + 2-Naphthaldehyde | cytosol | 1.1.1.1 | NC_019748_1_3754520_3757081 or NC_019748_1_3991164_3990058 | -
rxn04908_c0: Trichloroethanol:NAD+ oxidoreductase | H+ + NADH + Chloral hydrate => H2O + NAD + Trichloroethanol | cytosol | 1.1.1.1 | NC_019748_1_3754520_3757081 or NC_019748_1_3991164_3990058 | -
rxn11809_c0: alcophosphamide:NAD+ oxidoreductase | H+ + NADH + Aldophosphamide <=> NAD + Alcophosphamide | cytosol | 1.1.1.1 | NC_019748_1_3754520_3757081 or NC_019748_1_3991164_3990058 | -
rxn11834_c0: 2-phenyl-1,3-propanediol monocarbamate:NAD+ oxidoreductase | NAD + 2-Phenyl-1,3-propanediol monocarbamate <=> H+ + NADH + 3-Carbamoyl-2-phenylpropionaldehyde | cytosol | 1.1.1.1 | NC_019748_1_3754520_3757081 or NC_019748_1_3991164_3990058 | -
rxn11838_c0: 4-hydroxy-5-phenyltetrahydro-1,3-oxazin-2-one:NAD+ oxidoreductase | NAD + 4-Hydroxy-5-phenyltetrahydro-1,3-oxazin-2-one <=> H+ + NADH + 5-Phenyl-1,3-oxazinane-2,4-dione | cytosol | 1.1.1.1 | NC_019748_1_3754520_3757081 or NC_019748_1_3991164_3990058 | -
rxn14054_c0: trans-3-Chloro-2-propene-1-ol:NAD+ oxidoreductase | NAD + trans-3-Chloro-2-propene-1-ol <=> H+ + NADH + 3-Chloroallyl aldehyde | cytosol | 1.1.1.1 | NC_019748_1_3754520_3757081 or NC_019748_1_3991164_3990058 | -
rxn14089_c0: cis-3-Chloro-2-propene-1-ol:NAD+ oxidoreductase | NAD + cis-3-Chloro-2-propene-1-ol <=> H+ + NADH + cis-3-Chloroallyl aldehyde | cytosol | 1.1.1.1 | NC_019748_1_3754520_3757081 or NC_019748_1_3991164_3990058 | -